Ac/N-end rule pathway in an organism or community that the file does not name
Subsystem of bin_134 (David-Lee86/min-com-choc), a genome-scale metabolic model of an organism or community that the file does not name. It holds 21 reactions and 5 genes.

reaction | equation | compartment | EC | gene rule | PMID
RXN-17850 | an N-terminal-L-methionyl-L-asparaginyl-[protein] + acetyl-CoA → an N-terminal-Nα-acetyl-L-methionyl-L-asparaginyl-[protein] + CoA + H+ | cytosol | - | - | -
RXN-17851 | an N-terminal-L-methionyl-L-glutaminyl-[protein] + acetyl-CoA → an N-terminal Nα-acetyl-L-methionyl-L-glutaminyl-[protein] + CoA + H+ | cytosol | - | - | -
RXN-17852 | an N-terminal-L-methionyl-L-aspartyl-[protein] + acetyl-CoA → an N-terminal-Nα-acetyl-L-methionyl-L-aspartyl-[protein] + CoA + H+ | cytosol | - | - | -
RXN-17853 | an N-terminal-L-methionyl-L-glutamyl-[protein] + acetyl-CoA → an N-terminal Nα-acetyl-L-methionyl-L-glutamyl-[protein] + CoA + H+ | cytosol | - | - | -
RXN-17858 | acetyl-CoA + an N-terminal-L-methionyl-L-tyrosyl-[protein] → an N-terminal Nα-acetyl-L-methionyl-L-tyrosyl-[protein] + CoA + H+ | cytosol | - | bin_134_contig531_2322_2621_- | -
RXN-17854 | acetyl-CoA + an N-terminal-L-methionyl-L-leucyl-[protein] → an N-terminal Nα-acetyl-L-methionyl-L-leucyl-[protein] + CoA + H+ | cytosol | - | bin_134_contig531_2322_2621_- | -
RXN-17857 | acetyl-CoA + an N-terminal-L-methionyl-L-tryptophyl-[protein] → an N-terminal Nα-acetyl-L-methionyl-L-tryptophyl-[protein] + CoA + H+ | cytosol | - | bin_134_contig531_2322_2621_- | -
RXN-17856 | acetyl-CoA + an N-terminal-L-methionyl-L-phenylalanyl-[protein] → an N-terminal Nα-acetyl-L-methionyl-L-phenylalanyl-[protein] + CoA + H+ | cytosol | - | bin_134_contig531_2322_2621_- | -
RXN-17855 | acetyl-CoA + an N-terminal-L-methionyl-L-isoleucyl-[protein] → an N-terminal Nα-acetyl-L-methionyl-L-isoleucyl-[protein] + CoA + H+ | cytosol | - | bin_134_contig531_2322_2621_- | -
RXN-17875 | an N-terminal-L-methionyl-glycyl-[protein] + H2O → an N-terminal glycyl-[protein] + L-methionine | cytosol | - | (bin_134_contig446_1348_1602_+) or (bin_134_contig446_2176_2538_+) or (bin_134_contig446_1750_1938_+) or (bin_134_contig446_344_673_+) | -
RXN-17862 | acetyl-CoA + an N-terminal glycyl-[protein] → an N-terminal Nα-acetyl-glycyl-[protein] + CoA + H+ | cytosol | - | - | -
RXN-17878 | an N-terminal-L-methionyl-L-valyl-[protein] + H2O → an N-terminal L-valyl-[protein] + L-methionine | cytosol | - | (bin_134_contig446_1348_1602_+) or (bin_134_contig446_2176_2538_+) or (bin_134_contig446_1750_1938_+) or (bin_134_contig446_344_673_+) | -
RXN-17859 | acetyl-CoA + an N-terminal L-valyl-[protein] → an N-terminal Nα-acetyl-L-valyl-[protein] + CoA + H+ | cytosol | - | - | -
RXN-17874 | an N-terminal-L-methionyl-L-cysteinyl-[protein] + H2O → an N-terminal L-cysteinyl-[protein] + L-methionine | cytosol | - | (bin_134_contig446_1348_1602_+) or (bin_134_contig446_2176_2538_+) or (bin_134_contig446_1750_1938_+) or (bin_134_contig446_344_673_+) | -
RXN-17861 | acetyl-CoA + an N-terminal L-cysteinyl-[protein] → an N-terminal Nα-acetyl-L-cysteinyl-[protein] + CoA + H+ | cytosol | - | - | -
RXN-17877 | an N-terminal-L-methionyl-L-threonyl-[protein] + H2O → an N-terminal L-threonyl-[protein] + L-methionine | cytosol | - | (bin_134_contig446_1348_1602_+) or (bin_134_contig446_2176_2538_+) or (bin_134_contig446_1750_1938_+) or (bin_134_contig446_344_673_+) | -
RXN-17864 | acetyl-CoA + an N-terminal L-threonyl-[protein] → an N-terminal Nα-acetyl-L-threonyl-[protein] + CoA + H+ | cytosol | - | - | -
RXN-17873 | an N-terminal-L-methionyl-L-alanyl-[protein] + H2O → an N-terminal L-alanyl-[protein] + L-methionine | cytosol | - | (bin_134_contig446_1348_1602_+) or (bin_134_contig446_2176_2538_+) or (bin_134_contig446_1750_1938_+) or (bin_134_contig446_344_673_+) | -
RXN-17860 | acetyl-CoA + an N-terminal L-alanyl-[protein] → an N-terminal N-acetyl-L-alanyl-[protein] + CoA + H+ | cytosol | - | - | -
RXN-17876 | an N-terminal-L-methionyl-L-seryl-[protein] + H2O → an N-terminal L-seryl-[protein] + L-methionine | cytosol | - | (bin_134_contig446_1348_1602_+) or (bin_134_contig446_2176_2538_+) or (bin_134_contig446_1750_1938_+) or (bin_134_contig446_344_673_+) | -
RXN-17863 | acetyl-CoA + an N-terminal L-seryl-[protein] → an N-terminal Nα-acetyl-L-seryl-[protein] + CoA + H+ | cytosol | - | - | -

Genes: bin_134_contig531_2322_2621_-, bin_134_contig446_1348_1602_+, bin_134_contig446_2176_2538_+, bin_134_contig446_1750_1938_+, bin_134_contig446_344_673_+